# Peroxisome - Pseudomonas chlororaphis subsp. aurantiaca
KEGG pathway pcp04146
Organism: Pseudomonas chlororaphis subsp. aurantiaca (Prokaryotes > Bacteria > other Gammaproteobacteria > Pseudomonas)
Derived from the reference map by orthology, which does not show that the pathway is active here.
Class: Cellular Processes > Transport and catabolism

## Genes
  JM49_08540: carnitine dehydratase [K01796; EC 5.1.99.4]
  JM49_07920: long-chain fatty acid--CoA ligase [K01897; EC 6.2.1.3]
  JM49_07925: long-chain fatty acid--CoA ligase [K01897; EC 6.2.1.3]
  JM49_21575: AMP-binding protein [K01897; EC 6.2.1.3]
  JM49_14190: NADH pyrophosphatase [K03426; EC 3.6.1.22]
  JM49_11740: isocitrate dehydrogenase [K00031; EC 1.1.1.42]
  JM49_11750: isocitrate dehydrogenase [K00031; EC 1.1.1.42]
  JM49_11470: hydroxymethylglutaryl-CoA lyase [K01640; EC 4.1.3.4]
  JM49_03570: catalase [K03781; EC 1.11.1.6]
  JM49_04510: catalase [K03781; EC 1.11.1.6]
  JM49_11400: catalase [K03781; EC 1.11.1.6]
  katE (JM49_30185): hydroperoxidase [K03781; EC 1.11.1.6]
  JM49_07090: superoxide dismutase [K04564; EC 1.15.1.1]
  JM49_25735: superoxide dismutase [K04564; EC 1.15.1.1]
